# Metabolic pathways - Candidatus Solibacter usitatus (part 5 of 8)
KEGG pathway sus01100
Organism: Candidatus Solibacter usitatus (Prokaryotes > Bacteria > Acidobacteriota > Solibacter)
Genes are placed on KEGG's reference pathway by orthology. The organism may not use every step.

## Further reactions
* S-Methyl-5-thio-D-ribose 1-phosphate <=> S-Methyl-5-thio-D-ribulose 1-phosphate (R04420, EC 5.3.1.23). Catalysed by methylthioribose-1-phosphate isomerase: Acid_1486.
* 2-Methyl-6-phytylquinol <=> 2,3-Dimethyl-5-phytylquinol. 2-Methyl-6-phytylquinol + S-Adenosyl-L-methionine <=> 2,3-Dimethyl-5-phytylquinol + S-Adenosyl-L-homocysteine (R07501, EC 2.1.1.295). Catalysed by MPBQ/MSBQ methyltransferase: Acid_6131.
* 6-Geranylgeranyl-2-methylbenzene-1,4-diol <=> 6-Geranylgeranyl-2,3-dimethylbenzene-1,4-diol. S-Adenosyl-L-methionine + 6-Geranylgeranyl-2-methylbenzene-1,4-diol <=> S-Adenosyl-L-homocysteine + 6-Geranylgeranyl-2,3-dimethylbenzene-1,4-diol (R10710, EC 2.1.1.295). Catalysed by MPBQ/MSBQ methyltransferase: Acid_6131.
* Geranylgeranyl diphosphate <=> Prephytoene diphosphate. 2 Geranylgeranyl diphosphate <=> Diphosphate + Prephytoene diphosphate (R02065, EC 2.5.1.32). Catalysed by 15-cis-phytoene synthase: Acid_1266.
* Prephytoene diphosphate <=> 15-cis-Phytoene. Prephytoene diphosphate <=> Diphosphate + 15-cis-Phytoene (R04218, EC 2.5.1.32). Catalysed by 15-cis-phytoene synthase: Acid_1266.
* (S)-3-Hydroxy-3-methylglutaryl-CoA <=> (R)-Mevalonate. (R)-Mevalonate + CoA + 2 NADP+ <=> (S)-3-Hydroxy-3-methylglutaryl-CoA + 2 NADPH + 2 H+ (R02082, EC 1.1.1.34). Catalysed by hydroxymethylglutaryl-CoA reductase (NADPH): Acid_5728, Acid_6132.
* trans-Anhydromevalonate 5-phosphate <=> Isopentenyl phosphate. trans-Anhydromevalonate 5-phosphate <=> Isopentenyl phosphate + CO2 (R12895, EC 4.1.1.126). Catalysed by flavin prenyltransferase: Acid_7053.
* 5-Oxopentanoate <=> Glutarate. 5-Oxopentanoate + NAD+ + H2O <=> Glutarate + NADH + H+ (R02401, EC 1.2.1.20). Catalysed by succinate-semialdehyde dehydrogenase / glutarate-semialdehyde dehydrogenase: Acid_1786, Acid_6538.
* (S)-2-Hydroxyglutarate <=> 2-Oxoglutarate. (S)-2-Hydroxyglutarate + Quinone <=> 2-Oxoglutarate + Hydroquinone (R12217, EC 1.1.5.13). Catalysed by (S)-2-hydroxyglutarate dehydrogenase: Acid_5855.
* Glutaryl-CoA <=> Crotonoyl-CoA. Glutaryl-CoA + Electron-transferring flavoprotein <=> Crotonoyl-CoA + Reduced electron-transferring flavoprotein + CO2 (R02488, EC 1.3.8.6). Catalysed by glutaryl-CoA dehydrogenase: Acid_0040.
* (1R,6R)-6-Hydroxy-2-succinylcyclohexa-2,4-diene-1-carboxylate <=> 2-Succinylbenzoate. 2-Succinylbenzoate + H2O <=> (1R,6R)-6-Hydroxy-2-succinylcyclohexa-2,4-diene-1-carboxylate (R04031, EC 4.2.1.113). Catalysed by o-succinylbenzoate synthase: Acid_1847.
* L-2-Aminoadipate 6-semialdehyde <=> L-2-Aminoadipate (R13037). Catalysed by L-aminoadipate-semialdehyde dehydrogenase: Acid_5088.
* 2-Phosphoglycolate <=> Glycolate. 2-Phosphoglycolate + H2O <=> Glycolate + Orthophosphate (R01334, EC 3.1.3.18). Catalysed by phosphoglycolate phosphatase: Acid_1554, Acid_5253, Acid_7073.
* Glycolate + Oxygen <=> Glyoxylate + Hydrogen peroxide (R00475, EC 1.1.3.15). Catalysed by glycolate dehydrogenase FAD-linked subunit: Acid_1055, Acid_4485; glycolate dehydrogenase FAD-binding subunit: Acid_0451; glycolate dehydrogenase iron-sulfur subunit: Acid_0452.
* Glyoxylate + L-Glutamate <=> 2-Oxoglutarate + Glycine. Glycine + 2-Oxoglutarate <=> Glyoxylate + L-Glutamate (R00372, EC 2.6.1.44). Catalysed by alanine-glyoxylate transaminase / serine-glyoxylate transaminase / serine-pyruvate transaminase: Acid_2515.
* Glyoxylate <=> Glycine. L-Alanine + Glyoxylate <=> Pyruvate + Glycine (R00369, EC 2.6.1.44). Catalysed by alanine-glyoxylate transaminase / serine-glyoxylate transaminase / serine-pyruvate transaminase: Acid_2515.
* Uridine <=> alpha-D-Ribose 1-phosphate. Uridine + Orthophosphate <=> Uracil + alpha-D-Ribose 1-phosphate (R01876, EC 2.4.2.2). Catalysed by pyrimidine-nucleoside phosphorylase: Acid_5231.
* D-Ribulose 1-phosphate <=> Glycerone phosphate. D-Ribulose 1-phosphate <=> Glycerone phosphate + Glycolaldehyde (R12696, EC 4.1.2.17). Catalysed by L-fuculose-phosphate aldolase: Acid_0320, Acid_4056.
* (GlcN)1 (Ino(acyl)-P)1 (Man)2 (EtN)1 (P)1 <=> (GlcN)1 (Ino(acyl)-P)1 (Man)3 (EtN)1 (P)1. Dolichyl phosphate D-mannose + G00148 <=> Dolichyl phosphate + G00149 (R05922, EC 2.4.1.-). Catalysed by GPI mannosyltransferase 3: Acid_4353, Acid_4354.
* Demethylmenaquinol <=> Menaquinol. Demethylmenaquinol + S-Adenosyl-L-methionine <=> Menaquinol + S-Adenosyl-L-homocysteine (R09736, EC 2.1.1.163). Catalysed by demethylmenaquinone methyltransferase / 2-methoxy-6-polyprenyl-1,4-benzoquinol methylase: Acid_2706, Acid_7345.
* 4-Hydroxybenzoate + all-trans-Polyprenyl diphosphate <=> 4-Hydroxy-3-polyprenylbenzoate. all-trans-Polyprenyl diphosphate + 4-Hydroxybenzoate <=> 4-Hydroxy-3-polyprenylbenzoate + Diphosphate (R05000, EC 2.5.1.39). Catalysed by 4-hydroxybenzoate polyprenyltransferase: Acid_1310.
* 4-Hydroxy-3-polyprenylbenzoate <=> 2-Polyprenylphenol. 2-Polyprenylphenol + CO2 <=> 4-Hydroxy-3-polyprenylbenzoate (R04985, EC 4.1.1.98). Catalysed by 4-hydroxy-3-polyprenylbenzoate decarboxylase: Acid_3945; flavin prenyltransferase: Acid_7053.
* 2-Methoxy-6-all-trans-polyprenyl-1,4-benzoquinol <=> 5-Methoxy-2-methyl-3-(all-trans-polyprenyl)benzene-1,4-diol. S-Adenosyl-L-methionine + 2-Methoxy-6-all-trans-polyprenyl-1,4-benzoquinol <=> S-Adenosyl-L-homocysteine + 5-Methoxy-2-methyl-3-(all-trans-polyprenyl)benzene-1,4-diol (R09737, EC 2.1.1.201). Catalysed by demethylmenaquinone methyltransferase / 2-methoxy-6-polyprenyl-1,4-benzoquinol methylase: Acid_2706, Acid_7345.
* Xylitol <=> D-Xylulose. Xylitol + NAD+ <=> D-Xylulose + NADH + H+ (R01896, EC 1.1.1.14). Catalysed by L-iditol 2-dehydrogenase: Acid_1263, Acid_1264, Acid_5385, Acid_7535.
* D-Xylulose <=> D-Xylulose 5-phosphate. ATP + D-Xylulose <=> ADP + D-Xylulose 5-phosphate (R01639, EC 2.7.1.17). Catalysed by xylulokinase: Acid_0804.
* Cob(II)yrinate a,c diamide <=> Adenosyl cobyrinate a,c diamide. 2 ATP + 2 Cob(II)yrinate a,c diamide + [Reduced NADPH---hemoprotein reductase] <=> 2 Triphosphate + 2 Adenosyl cobyrinate a,c diamide + [Oxidized NADPH---hemoprotein reductase] (R12184, EC 2.5.1.17). Catalysed by cob(I)alamin adenosyltransferase: Acid_0123.
* trans-Cinnamate <=> cis-3-(3-Carboxyethenyl)-3,5-cyclohexadiene-1,2-diol. trans-Cinnamate + Oxygen + NADH + H+ <=> cis-3-(3-Carboxyethenyl)-3,5-cyclohexadiene-1,2-diol + NAD+ (R06783, EC 1.14.12.19). Catalysed by 3-phenylpropionate/trans-cinnamate dioxygenase ferredoxin reductase component: Acid_3685.
* Heparan sulfate <=> (GlcA)2 (GlcN)1 (GlcNAc)1 (LIdoA)1 (S)4. Heparan sulfate + H2O <=> Heparan sulfate + G13034 (R07811, EC 3.2.1.166). Catalysed by heparanase: Acid_3120.
* (GlcA)2 (GlcN)1 (GlcNAc)1 (S)3 <=> (GlcA)2 (GlcN)1 (GlcNAc)1 (S)2. G13036 + H2O <=> G13037 + Sulfate (R07814, EC 3.10.1.1). Catalysed by N-sulfoglucosamine sulfohydrolase: Acid_4006.
* (GlcA)2 (GlcNAc)1 (S)1 <=> (GlcA)1 (GlcNAc)1 (S)1. G13040 + H2O <=> G09660 + D-Glucuronate (R07818, EC 3.2.1.31). Catalysed by beta-glucuronidase: Acid_7301.
* (GlcA)1 (GlcNAc)1 (S)1 <=> (GlcA)1 (GlcNAc)1. G09660 + H2O <=> G02632 + Sulfate (R07819, EC 3.1.6.14). Catalysed by N-acetylglucosamine-6-sulfatase: Acid_6855.
* (3S)-3-Hydroxyadipyl-CoA <=> 3-Oxoadipyl-CoA. (3S)-3-Hydroxyadipyl-CoA + NAD+ <=> 3-Oxoadipyl-CoA + NADH + H+ (R06941, EC 1.1.1.157). Catalysed by 3-hydroxybutyryl-CoA dehydrogenase: Acid_1104.
* 3-Oxoadipyl-CoA <=> Succinyl-CoA. Succinyl-CoA + Acetyl-CoA <=> CoA + 3-Oxoadipyl-CoA (R00829, EC 2.3.1.16). Catalysed by acetyl-CoA acyltransferase: Acid_5545, Acid_5695.
* 3,4-Dihydroxy-L-phenylalanine <=> 4,5-seco-Dopa. 3,4-Dihydroxy-L-phenylalanine + Oxygen <=> 4,5-seco-Dopa (R08836, EC 1.13.11.-). Catalysed by 4,5-DOPA dioxygenase extradiol: Acid_7090.
* 3-Hydroxy-L-kynurenine <=> 3-Hydroxyanthranilate. 3-Hydroxy-L-kynurenine + H2O <=> 3-Hydroxyanthranilate + L-Alanine (R02668, EC 3.7.1.3). Catalysed by kynureninase: Acid_2875.
* L-Leucine <=> 4-Methyl-2-oxopentanoate. L-Leucine + 2-Oxoglutarate <=> 4-Methyl-2-oxopentanoate + L-Glutamate (R01090, EC 2.6.1.42). Catalysed by branched-chain amino acid aminotransferase: Acid_5573, Acid_7670.
* 4-Methyl-2-oxopentanoate + Thiamin diphosphate <=> 3-Methyl-1-hydroxybutyl-ThPP + CO2 (R07601, EC 1.2.4.4). Catalysed by 2-oxoisovalerate dehydrogenase E1 component: Acid_2937, Acid_3687.
* 3-Methyl-1-hydroxybutyl-ThPP + Enzyme N6-(lipoyl)lysine <=> [Dihydrolipoyllysine-residue (2-methylpropanoyl)transferase] S-(3-methylbutanoyl)dihydrolipoyllysine + Thiamin diphosphate (R07602, EC 1.2.4.4). Catalysed by 2-oxoisovalerate dehydrogenase E1 component: Acid_2937, Acid_3687.
* 3-Methylbutanoyl-CoA <=> 3-Methylcrotonyl-CoA. 3-Methylbutanoyl-CoA + FAD <=> 3-Methylcrotonyl-CoA + FADH2 (R04095, EC 1.3.8.7). Catalysed by acyl-CoA dehydrogenase: Acid_3078.
* GDP-mannose <=> GDP-L-galactose (R00889, EC 5.1.3.18). Catalysed by GDP-D-mannose 3', 5'-epimerase: Acid_7544.
* Oxaloacetate <=> L-Aspartate. L-Aspartate + 2-Oxoglutarate <=> Oxaloacetate + L-Glutamate (R00355, EC 2.6.1.1). Catalysed by aspartate aminotransferase: Acid_7274; aspartate aminotransferase: Acid_0058.
* N-Acetyl-L-citrulline <=> L-Citrulline. N-Acetyl-L-citrulline + H2O <=> Acetate + L-Citrulline (R09107, EC 3.5.1.16). Catalysed by acetylornithine deacetylase: Acid_2224, Acid_6984.
* Anthraniloyl-CoA <=> 2-Methylquinolin-4-ol. Anthraniloyl-CoA + 2 Malonyl-CoA <=> 2-Methylquinolin-4-ol + 3 CO2 + 3 CoA (R12049, EC 2.3.1.-). Catalysed by acyl carrier protein: Acid_0744, Acid_1168, Acid_1974, Acid_6044, Acid_7809.
* Indoleglycerol phosphate <=> Indole. Indoleglycerol phosphate <=> Indole + D-Glyceraldehyde 3-phosphate (R02340, EC 4.2.1.20). Catalysed by tryptophan synthase alpha chain: Acid_7887; tryptophan synthase beta chain: Acid_7888; tryptophan synthase beta chain: Acid_5748.
* 2-Dehydropantoate <=> (R)-Pantoate. (R)-Pantoate + NADP+ <=> 2-Dehydropantoate + NADPH + H+ (R02472, EC 1.1.1.169). Catalysed by 2-dehydropantoate 2-reductase: Acid_0666.
* Nitric oxide <=> Nitrous oxide. 2 Nitric oxide + 2 Ferrocytochrome c + 2 H+ <=> Nitrous oxide + 2 Ferricytochrome c + H2O (R00294, EC 1.7.2.5). Catalysed by nitric oxide reductase subunit B: Acid_2936.
* Acetate <=> Acetyl-CoA. ATP + Acetate + CoA <=> AMP + Diphosphate + Acetyl-CoA (R00235, EC 6.2.1.1). Catalysed by acetyl-CoA synthetase: Acid_6589, Acid_7846, Acid_7927.
* 2-Amino-3-carboxymuconate semialdehyde <=> 2-Aminomuconate semialdehyde. 2-Amino-3-carboxymuconate semialdehyde <=> 2-Aminomuconate semialdehyde + CO2 (R04323, EC 4.1.1.45). Catalysed by aminocarboxymuconate-semialdehyde decarboxylase: Acid_7161.
* CO2 <=> Formate. Formate + NADP+ <=> CO2 + NADPH + H+ (R00134, EC 1.17.1.10). Catalysed by formate dehydrogenase (NADP+) beta subunit: Acid_3510.
* 5,10-Methylenetetrahydrofolate <=> 5-Methyltetrahydrofolate. 5-Methyltetrahydrofolate + NAD+ <=> 5,10-Methylenetetrahydrofolate + NADH + H+ (R07168, EC 1.5.1.54). Catalysed by methionine synthase / methylenetetrahydrofolate reductase (NADH): Acid_7115.
* D-Galactonate <=> 2-Dehydro-3-deoxy-D-galactonate. D-Galactonate <=> 2-Dehydro-3-deoxy-D-galactonate + H2O (R03033, EC 4.2.1.6). Catalysed by galactonate dehydratase: Acid_2628, Acid_2984, Acid_2985, Acid_5052, Acid_5623, Acid_6768, Acid_6777, Acid_6778, Acid_7852.
* Thiamin monophosphate <=> Thiamine. Thiamin monophosphate + H2O <=> Thiamine + Orthophosphate (R02135, EC 3.1.3.100). Catalysed by ribosome biogenesis GTPase / thiamine phosphate phosphatase: Acid_3280.
* L-Tryptophan <=> Tryptamine. L-Tryptophan <=> Tryptamine + CO2 (R00685, EC 4.1.1.105, 4.1.1.28). Catalysed by aromatic-L-amino-acid/L-tryptophan decarboxylase: Acid_1182, Acid_7941.
* 2-trans,6-trans-Farnesal <=> Farnesoic acid. 2-trans,6-trans-Farnesal + NAD+ + H2O <=> Farnesoic acid + NADH + H+ (R08146, EC 1.2.1.3). Catalysed by aldehyde dehydrogenase (NAD+): Acid_6729.
* Nicotinate <=> 6-Hydroxynicotinate. Nicotinate + H2O + 2 Ferricytochrome <=> 6-Hydroxynicotinate + 2 Ferrocytochrome + 2 H+ (R09473, EC 1.17.2.1). Catalysed by nicotinate dehydrogenase subunit B: Acid_4800.
* L-Threonine <=> 2-Oxobutanoate. L-Threonine <=> 2-Oxobutanoate + Ammonia (R00996, EC 4.3.1.19). Catalysed by threonine dehydratase: Acid_1729, Acid_2317, Acid_2501, Acid_6665, Acid_7506.
* 7,8-Dihydroneopterin 3'-triphosphate <=> 6-Pyruvoyltetrahydropterin. 7,8-Dihydroneopterin 3'-triphosphate <=> 6-Pyruvoyltetrahydropterin + Triphosphate (R04286, EC 4.2.3.12). Catalysed by 6-pyruvoyltetrahydropterin/6-carboxytetrahydropterin synthase: Acid_1041, Acid_1563, Acid_1564.
* N-Acetyl-D-mannosamine 6-phosphate <=> N-Acetylneuraminate 9-phosphate. N-Acetylneuraminate 9-phosphate + Orthophosphate <=> N-Acetyl-D-mannosamine 6-phosphate + Phosphoenolpyruvate + H2O (R04435, EC 2.5.1.56). Catalysed by N-acetylneuraminate synthase: Acid_2246.
* L-Tyrosine <=> Tyramine. L-Tyrosine <=> Tyramine + CO2 (R00736, EC 4.1.1.28). Catalysed by aromatic-L-amino-acid/L-tryptophan decarboxylase: Acid_1182, Acid_7941.
* Ammonia <=> L-Glutamine. ATP + L-Glutamate + Ammonia <=> ADP + Orthophosphate + L-Glutamine (R00253, EC 6.3.1.2). Catalysed by glutamine synthetase: Acid_0067, Acid_1901, Acid_4831.
* L-Arginine <=> L-Ornithine + Urea. L-Arginine + H2O <=> L-Ornithine + Urea (R00551, EC 3.5.3.1). Catalysed by arginase: Acid_2800.
* 3-Oxopropanoate <=> Acetyl-CoA. 3-Oxopropanoate + CoA + NAD+ <=> Acetyl-CoA + CO2 + NADH + H+ (R00705, EC 1.2.1.18, 1.2.1.27). Catalysed by malonate-semialdehyde dehydrogenase (acetylating) / methylmalonate-semialdehyde dehydrogenase: Acid_0680.
* 3-Oxopropanoate <=> Acetyl-CoA. 3-Oxopropanoate + CoA + NADP+ <=> Acetyl-CoA + CO2 + NADPH + H+ (R00706, EC 1.2.1.18). Catalysed by malonate-semialdehyde dehydrogenase (acetylating) / methylmalonate-semialdehyde dehydrogenase: Acid_0680.
* Palmitoyl-CoA <=> 3-Dehydrosphinganine. Palmitoyl-CoA + L-Serine <=> 3-Dehydrosphinganine + CoA + CO2 (R01281, EC 2.3.1.50). Catalysed by serine palmitoyltransferase: Acid_5448.
* L-Ribulose 5-phosphate <=> D-Xylulose 5-phosphate (R05850, EC 5.1.3.4). Catalysed by L-ribulose-5-phosphate 4-epimerase: Acid_1230.
* D-Galacturonate <=> D-Tagaturonate (R01983, EC 5.3.1.12). Catalysed by glucuronate isomerase: Acid_5330.
* 3-Aminopropanal <=> beta-Alanine. 3-Aminopropanal + NAD+ + H2O <=> beta-Alanine + NADH + H+ (R00904, EC 1.2.1.3). Catalysed by aldehyde dehydrogenase (NAD+): Acid_6729.
* D-Glucose 1-phosphate <=> CDP-glucose. CTP + D-Glucose 1-phosphate <=> Diphosphate + CDP-glucose (R00956, EC 2.7.7.33). Catalysed by glucose-1-phosphate cytidylyltransferase: Acid_2250.
* CDP-4-dehydro-6-deoxy-D-glucose <=> CDP-4-dehydro-3,6-dideoxy-D-glucose. CDP-4-dehydro-3,6-dideoxy-D-glucose + NAD+ + H2O <=> CDP-4-dehydro-6-deoxy-D-glucose + NADH + H+ (R03391, EC 1.17.1.1). Catalysed by CDP-4-dehydro-6-deoxyglucose reductase, E1: Acid_2248.
* CDP-4-dehydro-6-deoxy-D-glucose <=> CDP-4-dehydro-3,6-dideoxy-D-glucose. CDP-4-dehydro-3,6-dideoxy-D-glucose + NADP+ + H2O <=> CDP-4-dehydro-6-deoxy-D-glucose + NADPH + H+ (R03392, EC 1.17.1.1). Catalysed by CDP-4-dehydro-6-deoxyglucose reductase, E1: Acid_2248.
* CDP-3,6-dideoxy-D-glucose <=> CDP-3,6-dideoxy-D-mannose (R04266, EC 5.1.3.10). Catalysed by CDP-paratose 2-epimerase: Acid_0286, Acid_0287, Acid_3011.
* L-Glutamate + L-Cysteine <=> gamma-L-Glutamyl-L-cysteine. ATP + L-Glutamate + L-Cysteine <=> ADP + Orthophosphate + gamma-L-Glutamyl-L-cysteine (R00894, EC 6.3.2.2). Catalysed by glutamate---cysteine ligase / carboxylate-amine ligase: Acid_3926.
* L-Histidine <=> Hercynine. L-Histidine + 3 S-Adenosyl-L-methionine + H+ <=> Hercynine + 3 S-Adenosyl-L-homocysteine (R01169, EC 2.1.1.44). Catalysed by L-histidine Nalpha-methyltransferase: Acid_3752.
* UDP-N-acetyl-alpha-D-glucosamine <=> UDP-N-acetyl-2-amino-2-deoxy-D-glucuronate. UDP-N-acetyl-alpha-D-glucosamine + 2 NAD+ + H2O <=> UDP-N-acetyl-2-amino-2-deoxy-D-glucuronate + 2 NADH + 2 H+ (R00421, EC 1.1.1.136). Catalysed by UDP-N-acetyl-D-glucosamine dehydrogenase: Acid_4597.
* UDP-N-acetyl-2-amino-2-deoxy-D-glucuronate <=> UDP-2-acetamido-2-deoxy-alpha-D-ribo-hex-3-uluronate. UDP-N-acetyl-2-amino-2-deoxy-D-glucuronate + NAD+ <=> UDP-2-acetamido-2-deoxy-alpha-D-ribo-hex-3-uluronate + NADH + H+ (R10140, EC 1.1.1.335). Catalysed by UDP-N-acetyl-2-amino-2-deoxyglucuronate dehydrogenase: Acid_1518.
* Decaprenol phosphate + UDP-N-acetyl-D-glucosamine <=> GlcNAc-pyrophosphoryldecaprenol. UDP-N-acetyl-D-glucosamine + Decaprenol phosphate <=> UMP + GlcNAc-pyrophosphoryldecaprenol (R12075, EC 2.7.8.35). Catalysed by UDP-GlcNAc:undecaprenyl-phosphate/decaprenyl-phosphate GlcNAc-1-phosphate transferase: Acid_4658.
* 1D-myo-Inositol 3-phosphate <=> myo-Inositol. 1D-myo-Inositol 3-phosphate + H2O <=> myo-Inositol + Orthophosphate (R01187, EC 3.1.3.25). Catalysed by myo-inositol-1(or 4)-monophosphatase: Acid_5909.
* N4-Acetylaminobutanal <=> 4-Acetamidobutanoate. N4-Acetylaminobutanal + NAD+ + H2O <=> 4-Acetamidobutanoate + NADH + H+ (R05050, EC 1.2.1.3). Catalysed by aldehyde dehydrogenase (NAD+): Acid_6729.
* 5-Hydroxy-L-tryptophan <=> Serotonin. 5-Hydroxy-L-tryptophan <=> Serotonin + CO2 (R02701, EC 4.1.1.28). Catalysed by aromatic-L-amino-acid/L-tryptophan decarboxylase: Acid_1182, Acid_7941.
* Sulfate <=> Adenylyl sulfate. ATP + Sulfate <=> Diphosphate + Adenylyl sulfate (R00529, EC 2.7.7.4). Catalysed by sulfate adenylyltransferase subunit 1: Acid_6513; sulfate adenylyltransferase subunit 2: Acid_6512.
* 3'-Phosphoadenylyl sulfate <=> Sulfite. Thioredoxin + 3'-Phosphoadenylyl sulfate <=> Thioredoxin disulfide + Sulfite + Adenosine 3',5'-bisphosphate (R02021, EC 1.8.4.8). Catalysed by phosphoadenosine phosphosulfate reductase: Acid_7933.
* Sulfite <=> Hydrogen sulfide. Hydrogen sulfide + 3 NADP+ + 3 H2O <=> Sulfite + 3 NADPH + 3 H+ (R00858, EC 1.8.1.2). Catalysed by sulfite reductase (NADPH) hemoprotein beta-component: Acid_6431.
* 2-Oxo-2,3-dihydrofuran-5-acetate <=> 3-Oxoadipate. 2-Oxo-2,3-dihydrofuran-5-acetate + H2O <=> 3-Oxoadipate (R02991, EC 3.1.1.24). Catalysed by 3-oxoadipate enol-lactonase / 4-carboxymuconolactone decarboxylase: Acid_0244.
* 1-Acyl-sn-glycerol 3-phosphate <=> Phosphatidate. Phosphatidate + CoA <=> 1-Acyl-sn-glycerol 3-phosphate + Acyl-CoA (R02241, EC 2.3.1.51). Catalysed by 1-acyl-sn-glycerol-3-phosphate acyltransferase: Acid_5411, Acid_5659.
* 1,2-Diacyl-sn-glycerol <=> Triacylglycerol. Triacylglycerol + CoA <=> 1,2-Diacyl-sn-glycerol + Acyl-CoA (R02251, EC 2.3.1.20). Catalysed by wax synthase / diacylglycerol O-acyltransferase: Acid_1785.
* 2,7-Dihydroxy-5-methyl-1-naphthoate <=> 2-Hydroxy-7-methoxy-5-methyl-1-naphthoate. S-Adenosyl-L-methionine + 2,7-Dihydroxy-5-methyl-1-naphthoate <=> S-Adenosyl-L-homocysteine + 2-Hydroxy-7-methoxy-5-methyl-1-naphthoate (R10963, EC 2.1.1.303). Catalysed by 2,7-dihydroxy-5-methyl-1-naphthoate 7-O-methyltransferase: Acid_5654.
* 2,5-Dioxopentanoate <=> 2-Oxoglutarate. 2,5-Dioxopentanoate + NADP+ + H2O <=> 2-Oxoglutarate + NADPH + H+ (R00264, EC 1.2.1.3). Catalysed by aldehyde dehydrogenase (NAD+): Acid_6729.
* 3-Phospho-D-glycerate <=> 3-Phosphonooxypyruvate. 3-Phospho-D-glycerate + NAD+ <=> 3-Phosphonooxypyruvate + NADH + H+ (R01513, EC 1.1.1.95). Catalysed by D-3-phosphoglycerate dehydrogenase / 2-oxoglutarate reductase: Acid_1661, Acid_3960, Acid_5922.
* Prephenate <=> Phenylpyruvate. Prephenate <=> Phenylpyruvate + H2O + CO2 (R01373, EC 4.2.1.51). Catalysed by prephenate dehydratase: Acid_7054.
* Phenylpyruvate <=> L-Phenylalanine. L-Phenylalanine + 2-Oxoglutarate <=> Phenylpyruvate + L-Glutamate (R00694, EC 2.6.1.1, 2.6.1.9). Catalysed by aspartate aminotransferase: Acid_7274; histidinol-phosphate aminotransferase: Acid_2030, Acid_3339, Acid_3854, Acid_3954, Acid_4166, Acid_4459; aspartate aminotransferase: Acid_0058.
* Prephenate <=> 3-(4-Hydroxyphenyl)pyruvate. Prephenate + NAD+ <=> 3-(4-Hydroxyphenyl)pyruvate + CO2 + NADH + H+ (R01728, EC 1.3.1.12). Catalysed by prephenate dehydrogenase: Acid_7884.
* Fe-coproporphyrin III <=> Heme. Fe-coproporphyrin III + 2 S-Adenosyl-L-methionine <=> Heme + 2 CO2 + 2 5'-Deoxyadenosine + 2 L-Methionine (R12002, EC 1.3.98.6). Catalysed by AdoMet-dependent heme synthase: Acid_7329.
* L-Arogenate <=> L-Phenylalanine. L-Arogenate <=> L-Phenylalanine + H2O + CO2 (R00691, EC 4.2.1.51). Catalysed by prephenate dehydratase: Acid_7054.
* N-Acetyl-D-mannosamine <=> N-Acetylneuraminate. N-Acetylneuraminate + Orthophosphate <=> N-Acetyl-D-mannosamine + Phosphoenolpyruvate + H2O (R01804, EC 2.5.1.56). Catalysed by N-acetylneuraminate synthase: Acid_2246.
* myo-Inositol <=> D-Glucuronate. myo-Inositol + Oxygen <=> D-Glucuronate + H2O (R01184, EC 1.13.99.1). Catalysed by inositol oxygenase: Acid_4072.
* Methanol <=> Formaldehyde. Methanol + 2 Ferricytochrome cL <=> Formaldehyde + 2 Ferrocytochrome cL + 2 H+ (R01146, EC 1.1.2.10). Catalysed by lanthanide-dependent methanol dehydrogenase: Acid_6912.
* 2-Methyl-6-solanyl-1,4-benzoquinol <=> Plastoquinol-9. S-Adenosyl-L-methionine + 2-Methyl-6-solanyl-1,4-benzoquinol <=> S-Adenosyl-L-homocysteine + Plastoquinol-9 (R10709, EC 2.1.1.295). Catalysed by MPBQ/MSBQ methyltransferase: Acid_6131.
* UDP-N-acetyl-alpha-D-glucosamine <=> UDP-N-acetyl-D-mannosamine (R00420, EC 5.1.3.14). Catalysed by UDP-N-acetylglucosamine 2-epimerase (non-hydrolysing): Acid_7476.
* UDP-alpha-D-galactose <=> UDP-alpha-D-galactofuranose (R00505, EC 5.4.99.9). Catalysed by UDP-galactopyranose mutase: Acid_0349.
* Hexadecanoic acid <=> Palmitoyl-CoA. ATP + Hexadecanoic acid + CoA <=> AMP + Palmitoyl-CoA + Diphosphate (R01280, EC 6.2.1.3). Catalysed by long-chain-fatty-acid---CoA ligase: Acid_1327, Acid_5700, Acid_7444.
* Ubiquinone + NADH + H+ => Ubiquinol + NAD+. Ubiquinone + NADH + H+ + 4 H+ <=> Ubiquinol + NAD+ + 4 H+ (R11945, EC 7.1.1.2). Catalysed by NADH-quinone oxidoreductase subunit A: Acid_0109, Acid_3580; NADH-quinone oxidoreductase subunit B: Acid_3779, Acid_5318; NADH-quinone oxidoreductase subunit C: Acid_0110, Acid_5683; NADH-quinone oxidoreductase subunit D: Acid_0111, Acid_5684; NADH-quinone oxidoreductase subunit E: Acid_0112; NADH-quinone oxidoreductase subunit F: Acid_0113; NADH-quinone oxidoreductase subunit G: Acid_0114; NADH-quinone oxidoreductase subunit H: Acid_0115, Acid_5691; NADH-quinone oxidoreductase subunit I: Acid_3879, Acid_5685; NADH-quinone oxidoreductase subunit J: Acid_0116, Acid_5686; NADH-quinone oxidoreductase subunit K: Acid_0117, Acid_5687; NADH-quinone oxidoreductase subunit L: Acid_0118, Acid_5688; NADH-quinone oxidoreductase subunit M: Acid_0119, Acid_2320, Acid_5689; NADH-quinone oxidoreductase subunit N: Acid_0120, Acid_5690; bidirectional [NiFe] hydrogenase diaphorase subunit: Acid_5019; bidirectional [NiFe] hydrogenase diaphorase subunit: Acid_5018, TaxonomyKoalaUniProt; bidirectional [NiFe] hydrogenase diaphorase subunit: Acid_5017.
* D-Ribose 5-phosphate <=> 5-Phospho-alpha-D-ribose 1-diphosphate. ATP + D-Ribose 5-phosphate <=> AMP + 5-Phospho-alpha-D-ribose 1-diphosphate (R01049, EC 2.7.6.1). Catalysed by ribose-phosphate pyrophosphokinase: Acid_7096.
* Plastoquinol + Oxidized plastocyanin => Plastoquinone + Reduced plastocyanin. Plastoquinol + 2 Oxidized plastocyanin + 2 H+ <=> Plastoquinone + 2 Reduced plastocyanin + 4 H+ (R03817, EC 7.1.1.6). Catalysed by cytochrome b6-f complex iron-sulfur subunit: Acid_3504, Acid_4388.
* D-Ribose 5-phosphate + D-Glyceraldehyde 3-phosphate + L-Glutamine <=> Pyridoxal phosphate. D-Ribose 5-phosphate + D-Glyceraldehyde 3-phosphate + L-Glutamine <=> Pyridoxal phosphate + L-Glutamate + 3 H2O + Orthophosphate (R10089, EC 4.3.3.6). Catalysed by pyridoxal 5'-phosphate synthase pdxS subunit: Acid_0290; pyridoxal 5'-phosphate synthase pdxT subunit: Acid_0289.
* 2-Oxoadipate <=> Glutaryl-CoA. 2-Oxoadipate + CoA + NAD+ <=> Glutaryl-CoA + CO2 + NADH + H+ (R01933, EC 1.2.1.-). Catalysed by dihydrolipoyl dehydrogenase: Acid_0912.
* 6-Deoxy-6-sulfo-D-fructose <=> 6-Deoxy-6-sulfo-D-fructose 1-phosphate. ATP + 6-Deoxy-6-sulfo-D-fructose <=> ADP + 6-Deoxy-6-sulfo-D-fructose 1-phosphate (R10970, EC 2.7.1.184). Catalysed by sulfofructose kinase: Acid_4808.
* Malonyl-[acyl-carrier protein] + Hexadecanoyl-[acp] <=> 3-Oxostearoyl-[acp]. Hexadecanoyl-[acp] + Malonyl-[acyl-carrier protein] <=> 3-Oxostearoyl-[acp] + Acyl-carrier protein + CO2 (R07762, EC 2.3.1.179). Catalysed by 3-oxoacyl-[acyl-carrier-protein] synthase II: Acid_1167, Acid_1914, Acid_3547.
* 3-Oxostearoyl-[acp] <=> (3R)-3-Hydroxyoctadecanoyl-[acyl-carrier protein]. 3-Oxostearoyl-[acp] + NADPH + H+ <=> (3R)-3-Hydroxyoctadecanoyl-[acyl-carrier protein] + NADP+ (R07763, EC 1.1.1.100). Catalysed by 3-oxoacyl-[acyl-carrier protein] reductase: Acid_1362, Acid_1383, Acid_1849, Acid_2442, Acid_2700, Acid_3944, Acid_3962, Acid_4255, Acid_6580, Acid_7390, Acid_7473.
* (3R)-3-Hydroxyoctadecanoyl-[acyl-carrier protein] <=> (2E)-Octadecenoyl-[acp]. (3R)-3-Hydroxyoctadecanoyl-[acyl-carrier protein] <=> (2E)-Octadecenoyl-[acp] + H2O (R07764, EC 2.3.1.-, 4.2.1.-). Catalysed by 3-hydroxyacyl-[acyl-carrier-protein] dehydratase: Acid_6202.
* (2E)-Octadecenoyl-[acp] <=> Octadecanoyl-[acyl-carrier protein]. (2E)-Octadecenoyl-[acp] + NADH + H+ <=> Octadecanoyl-[acyl-carrier protein] + NAD+ (R07765, EC 1.3.1.9). Catalysed by enoyl-[acyl-carrier protein] reductase I: Acid_7802.
* Retinol <=> Retinal. Retinol + NAD+ <=> Retinal + NADH + H+ (R02124, EC 1.1.1.1). Catalysed by alcohol dehydrogenase: Acid_1558; alcohol dehydrogenase, propanol-preferring: Acid_5165, Acid_7928.
* CoA <=> Acyl-carrier protein. CoA + Apo-[acyl-carrier protein] <=> Adenosine 3',5'-bisphosphate + Acyl-carrier protein (R01625, EC 2.7.8.7, 2.7.8.-). Catalysed by holo-[acyl-carrier protein] synthase: Acid_6712; 4'-phosphopantetheinyl transferase: Acid_3076, Acid_4713.
* Pantetheine 4'-phosphate <=> Dephospho-CoA. Dephospho-CoA + H2O <=> Pantetheine 4'-phosphate + AMP (R03036, EC 3.6.1.9). Catalysed by nucleoside triphosphate diphosphatase: Acid_1845.
* Acetyl-CoA <=> Malonyl-CoA. Malonyl-CoA + Pyruvate <=> Acetyl-CoA + Oxaloacetate (R00353, EC 2.1.3.1). Catalysed by methylmalonyl-CoA carboxyltransferase 5S subunit: Acid_6961; methylmalonyl-CoA carboxyltransferase 12S subunit: Acid_2261, Acid_6959, Acid_6960; methylmalonyl-CoA carboxyltransferase 1.3S subunit: Acid_6958.
* Acetoacetyl-CoA <=> (S)-3-Hydroxybutanoyl-CoA. (S)-3-Hydroxybutanoyl-CoA + NADP+ <=> Acetoacetyl-CoA + NADPH + H+ (R01976, EC 1.1.1.157). Catalysed by 3-hydroxybutyryl-CoA dehydrogenase: Acid_1104.
* 3-Oxopropanoate <=> beta-Alanine. beta-Alanine + 2-Oxoglutarate <=> 3-Oxopropanoate + L-Glutamate (R00908, EC 2.6.1.19). Catalysed by 4-aminobutyrate aminotransferase: Acid_2435, Acid_7662.
* Propanoyl-CoA <=> Propanoyl phosphate. Propanoyl-CoA + Orthophosphate <=> Propanoyl phosphate + CoA (R00921, EC 2.3.1.8). Catalysed by phosphate acetyltransferase: Acid_1084; putative phosphotransacetylase: Acid_1330.
* Propanoyl-CoA <=> 2-Methylacetoacetyl-CoA. Propanoyl-CoA + Acetyl-CoA <=> CoA + 2-Methylacetoacetyl-CoA (R00927, EC 2.3.1.16). Catalysed by acetyl-CoA acyltransferase: Acid_5545, Acid_5695.
* Propanoyl-CoA <=> (S)-Methylmalonyl-CoA. (S)-Methylmalonyl-CoA + Pyruvate <=> Propanoyl-CoA + Oxaloacetate (R00930, EC 2.1.3.1). Catalysed by methylmalonyl-CoA carboxyltransferase 5S subunit: Acid_6961.
* 2,5-Dichloro-4-oxohex-2-enedioate <=> 2,5-Dichloro-carboxymethylenebut-2-en-4-olide. 2,5-Dichloro-carboxymethylenebut-2-en-4-olide + H2O <=> 2,5-Dichloro-4-oxohex-2-enedioate (R06835, EC 3.1.1.45). Catalysed by carboxymethylenebutenolidase: Acid_3046, Acid_3073, Acid_3528, Acid_5275, Acid_7790.
* L-Glutamate <=> L-Glutamine. L-Glutamine + H2O <=> L-Glutamate + Ammonia (R00256, EC 3.5.1.2, 6.3.5.5). Catalysed by glutaminase: Acid_0446, Acid_5408; carbamoyl-phosphate synthase large subunit: Acid_2395; carbamoyl-phosphate synthase small subunit: Acid_2394; phosphoribosylformylglycinamidine synthase subunit PurQ / glutaminase: Acid_5943.
* L-Glutamate <=> D-Glutamate (R00260, EC 5.1.1.3). Catalysed by glutamate racemase: Acid_7305.
* 2-Oxoglutarate <=> L-Glutamate. 2 L-Glutamate + NADP+ <=> L-Glutamine + 2-Oxoglutarate + NADPH + H+ (R00114, EC 1.4.1.13). Catalysed by glutamate synthase (NADPH) small chain: Acid_3815.
* L-Glutamate <=> (S)-1-Pyrroline-5-carboxylate. (S)-1-Pyrroline-5-carboxylate + NAD+ + 2 H2O <=> L-Glutamate + NADH + H+ (R00707, EC 1.2.1.88). Catalysed by 1-pyrroline-5-carboxylate dehydrogenase: Acid_3538.
* 2-Oxoglutarate <=> L-Glutamate. L-Glutamate + NAD+ + H2O <=> 2-Oxoglutarate + Ammonia + NADH + H+ (R00243, EC 1.4.1.3). Catalysed by glutamate dehydrogenase (NAD(P)+): Acid_4761.
* Glycine + 2-Oxoglutarate <=> Glyoxylate + L-Glutamate. Glycine + H2O + Oxygen <=> Glyoxylate + Ammonia + Hydrogen peroxide (R00366, EC 1.4.3.3). Catalysed by D-amino-acid oxidase: Acid_5446.
* Glyoxylate <=> (4R)-4-Hydroxy-2-oxoglutarate. (4R)-4-Hydroxy-2-oxoglutarate <=> Pyruvate + Glyoxylate (R00471, EC 4.1.3.16). Catalysed by 4-hydroxy-2-oxoglutarate aldolase: Acid_1067.
* (4R)-4-Hydroxy-2-oxoglutarate <=> L-erythro-4-Hydroxyglutamate. L-erythro-4-Hydroxyglutamate + 2-Oxoglutarate <=> (4R)-4-Hydroxy-2-oxoglutarate + L-Glutamate (R05052, EC 2.6.1.1). Catalysed by aspartate aminotransferase: Acid_7274; aspartate aminotransferase: Acid_0058.
* L-erythro-4-Hydroxyglutamate <=> L-1-Pyrroline-3-hydroxy-5-carboxylate. L-1-Pyrroline-3-hydroxy-5-carboxylate + NAD+ + 2 H2O <=> L-erythro-4-Hydroxyglutamate + NADH + H+ (R04444, EC 1.2.1.88). Catalysed by 1-pyrroline-5-carboxylate dehydrogenase: Acid_3538.
* L-erythro-4-Hydroxyglutamate <=> L-1-Pyrroline-3-hydroxy-5-carboxylate. L-1-Pyrroline-3-hydroxy-5-carboxylate + NADP+ + 2 H2O <=> L-erythro-4-Hydroxyglutamate + NADPH + H+ (R04445, EC 1.2.1.88). Catalysed by 1-pyrroline-5-carboxylate dehydrogenase: Acid_3538.
* L-erythro-4-Hydroxyglutamate <=> L-4-Hydroxyglutamate semialdehyde. L-erythro-4-Hydroxyglutamate + NADH + H+ <=> L-4-Hydroxyglutamate semialdehyde + NAD+ + H2O (R05051, EC 1.2.1.88). Catalysed by 1-pyrroline-5-carboxylate dehydrogenase: Acid_3538.
* Glyoxylate <=> Glycolate. Glycolate + Acceptor <=> Glyoxylate + Reduced acceptor (R00476, EC 1.1.99.14). Catalysed by glycolate dehydrogenase FAD-linked subunit: Acid_1055, Acid_4485; glycolate dehydrogenase FAD-binding subunit: Acid_0451; glycolate dehydrogenase iron-sulfur subunit: Acid_0452.
* L-Serine + Glyoxylate <=> Glycine + Hydroxypyruvate. L-Serine + Pyruvate <=> Hydroxypyruvate + L-Alanine (R00585, EC 2.6.1.51). Catalysed by alanine-glyoxylate transaminase / serine-glyoxylate transaminase / serine-pyruvate transaminase: Acid_2515.
